One subsystem of bin28.fa_assembly.RAST.mdl (vicru93/Community-scale-metabolic-modelling-in-AD), a genome-scale metabolic model of an organism or community that the file does not name: 3 reactions and 2 genes.
The model file names no subsystems; reactions are grouped by the subsystem or pathway that their identifiers have in BiGG, VMH, KEGG or MetaCyc, so a group may be only a fragment of its pathway.

1. nitrous-oxide:NAD+ oxidoreductase, EC 1.7.1.14
   NADH [cytosol] + H+ [cytosol] + 2 NO [extracellular space] → H2O [cytosol] + NAD [cytosol] + Nitrous oxide [extracellular space]
   Genes: bin28.fa_assembly.RAST.CDS.400_mRNA and bin28.fa_assembly.RAST.CDS.400

2. carbamate hydro-lyase, EC 4.2.1.104, 3.5.1.110
   2 H+ + Carbamate → CO2 + NH3  (cytosol)

3. carbonate hydro-lyase (carbon-dioxide-forming), EC 4.2.1.1
   H2O + CO2 → H+ + H2CO3  (cytosol)

Subsystem: Nitrogen metabolism